blankName (bioengtaltech/eciYali5-GEM): ATPase
Organism: Yarrowia lipolytica CLIB122
4 reactions and 14 genes.

1. V-ATPase, Golgi
   H+_p+1 [cytoplasm] + ATP [cytoplasm] + H2O [cytoplasm] + 0.00275299 prot_Q6C0I1 [cytoplasm] + 0.00659065 prot_Q6C1H5 [cytoplasm] + 0.00423137 prot_Q6C1K0 [cytoplasm] + 0.00273869 prot_Q6C3X5 [cytoplasm] + 0.00949933 prot_Q6C4E9 [cytoplasm] + 0.00230223 prot_Q6C5Q2 [cytoplasm] + 0.0154741 prot_Q6C6F6 [cytoplasm] + 0.00819927 prot_Q6C6K9 [cytoplasm] + 0.00480772 prot_Q6CAR5 [cytoplasm] + 0.00716617 prot_Q6CH91 [cytoplasm] + 0.0112018 prot_Q6CHD8 [cytoplasm] + 0.0021186 prot_W0TYM5 [cytoplasm] => ADP [cytoplasm] + 2 H+_p+1 [Golgi] + phosphate [cytoplasm]
   Genes: YALI0A11143g and YALI0E11355g and YALI0D00583g and YALI0E08617g and YALI0A09900g and YALI0F15631g and YALI0E16192g and YALI0F24475g and YALI0F16181g and YALI0E31471g and YALI0E27346g and YALI0E09933g

2. V-ATPase, Golgi
   H+_p+1 [cytoplasm] + ATP [cytoplasm] + H2O [cytoplasm] + 0.0151583 prot_Q6BZT1 [cytoplasm] + 0.0033691 prot_Q6C2A7 [cytoplasm] => ADP [cytoplasm] + 2 H+_p+1 [Golgi] + phosphate [cytoplasm]
   Genes: YALI0F31119g and YALI0F09405g

3. V-ATPase, vacuole
   H+_p+1 [cytoplasm] + ATP [cytoplasm] + H2O [cytoplasm] + 0.00275299 prot_Q6C0I1 [cytoplasm] + 0.00659065 prot_Q6C1H5 [cytoplasm] + 0.00423137 prot_Q6C1K0 [cytoplasm] + 0.00273869 prot_Q6C3X5 [cytoplasm] + 0.00949933 prot_Q6C4E9 [cytoplasm] + 0.00230223 prot_Q6C5Q2 [cytoplasm] + 0.0154741 prot_Q6C6F6 [cytoplasm] + 0.00819927 prot_Q6C6K9 [cytoplasm] + 0.00480772 prot_Q6CAR5 [cytoplasm] + 0.00716617 prot_Q6CH91 [cytoplasm] + 0.0112018 prot_Q6CHD8 [cytoplasm] + 0.0021186 prot_W0TYM5 [cytoplasm] => 2 H+_p+1 [vacuole] + ADP [cytoplasm] + phosphate [cytoplasm]
   Genes: YALI0A11143g and YALI0E11355g and YALI0D00583g and YALI0E08617g and YALI0A09900g and YALI0F15631g and YALI0E16192g and YALI0F24475g and YALI0F16181g and YALI0E31471g and YALI0E27346g and YALI0E09933g Closed in the default model.

4. V-ATPase, vacuole
   H+_p+1 [cytoplasm] + ATP [cytoplasm] + H2O [cytoplasm] + 0.0151583 prot_Q6BZT1 [cytoplasm] + 0.0033691 prot_Q6C2A7 [cytoplasm] => 2 H+_p+1 [vacuole] + ADP [cytoplasm] + phosphate [cytoplasm]
   Genes: YALI0F31119g and YALI0F09405g Closed in the default model.

Genes: YALI0A11143g, YALI0E11355g, YALI0D00583g, YALI0E08617g, YALI0A09900g, YALI0F15631g, YALI0E16192g, YALI0F24475g, YALI0F16181g, YALI0E31471g, YALI0E27346g, YALI0E09933g, YALI0F31119g, YALI0F09405g